Enterococcus faecium 504 (maitevs/proyecto_redes): VITAMIN A METABOLISM
Organism: Enterococcus faecium 504
4 reactions and 7 genes.
The model file names no subsystems; reactions are grouped by the subsystem or pathway that their identifiers have in BiGG, VMH, KEGG or MetaCyc, so a group may be only a fragment of its pathway.

1. Retinol Dehydrogenase (All-Trans) (RDH1), EC 1.1.1.1, 1.1.1.105
   Nicotinamide adenine dinucleotide + Retinol <-> Proton + Nicotinamide adenine dinucleotide - reduced + Retinal  (cytosol)
   Genes: E6A31_RS02965 or WP_002299903.1 or HMPREF1347_RS12175 or WP_002317076.1

2. Retinol Isomerase (11-Cis) (RETI1), EC 5.2.1.7
   Retinol <-> 11-cis-retinol  (cytosol)
   Genes: tpiA

3. Long-Chain-Alcohol O-Fatty-Acyltransferase (HMR_6671)
   Palmityl-CoA + 11-cis-retinol <-> Coenzyme A + 11-Cis-Retinyl-Palmitate  (cytosol)
   Genes: HMPREF1347_RS07545 or WP_002291445.1

4. Acyl-CoA:retinol O-acyltransferase (RTNLAT)
   Acyl coenzyme A + Retinol <-> Fatty acid retinol + Coenzyme A + Proton  (cytosol)
   Genes: WP_002291445.1 or HMPREF1347_RS07545

Genes: E6A31_RS02965, WP_002299903.1, HMPREF1347_RS12175, WP_002317076.1, tpiA, HMPREF1347_RS07545, WP_002291445.1